Exchange and demand reactions in Cutibacterium acnes C1
Subsystem of 1234380.3 (emmamglass/PATHGENN), a genome-scale metabolic model of Cutibacterium acnes C1. It holds 43 reactions.

Boundary reactions, extracellular, both ways: L-Isoleucine; Cytosine; L-Methionine; L-Tyrosine; L-Tryptophan; Pyridoxol; L-Histidine; Mg; HYXN; Ca2+; Riboflavin; Nicotinamide; Mn2+; K+; L-Valine; L-Arginine; Cl-; Co2+; L-Proline; Folate; Na+; BIOT; Phosphate; L-Leucine; Fe2+; PAN; L-Lysine; L-Alanine; L-Asparagine; L-Aspartate; L-Cysteine; L-Glutamine; L-Glutamate; Glycine; L-Phenylalanine; L-Serine; L-Threonine; D-Glucose.
Boundary reactions, cytosol, both ways: Nitrate; Sulfite; H2S2O3; N2.
Boundary reactions, cytosol, leaves the system: Biomass.